One subsystem of SRR9220433.asm1 (Gibbons-Lab/2021_microbiome_course_data), a genome-scale metabolic model of an organism or community that the file does not name: 7 reactions and 7 genes.
The model file names no subsystems; reactions are grouped by the subsystem or pathway that their identifiers have in BiGG, VMH, KEGG or MetaCyc, so a group may be only a fragment of its pathway.

1. Fatty acid  CoA ligase  hexadecanoate, EC 6.2.1.3
   ATP + CoA + Hexadecanoate (n-C16:0) -> AMP + Palmitoyl-CoA (n-C16:0CoA) + Diphosphate  (cytosol)
   Genes: k141_102_146 or k141_112_109 or k141_32_43 or k141_32_56 or k141_42_167 or k141_42_268

2. Fatty acid  CoA ligase  hexadecenoate
   ATP + CoA + Hexadecenoate (n-C16:1) -> AMP + Hexadecenoyl-CoA (n-C16:1CoA) + Diphosphate  (cytosol)
   Genes: k141_112_109 or k141_32_43 or k141_42_167 or k141_42_268

3. Fatty acid  CoA ligase  octadecanoate, EC 6.2.1.3
   ATP + CoA + Octadecanoate (n-C18:0) -> AMP + Diphosphate + Stearoyl-CoA (n-C18:0CoA)  (cytosol)
   Genes: k141_112_109 or k141_32_43 or k141_42_167

4. Fatty acid  CoA ligase  octadecenoate
   ATP + CoA + Octadecenoate (n-C18:1) -> AMP + Octadecenoyl-CoA (n-C18:1CoA) + Diphosphate  (cytosol)
   Genes: k141_102_146 or k141_112_109 or k141_123_42 or k141_32_43 or k141_42_167 or k141_42_268

5. Fatty-acid--CoA ligase
   ATP + CoA + Vaccenic acid -> AMP + Diphosphate + Vaccenyl coenzyme A  (cytosol)
   Genes: k141_42_167

6. Linoleic acid:CoA ligase (AMP-forming), EC 6.2.1.3
   ATP + CoA + Linoleic acid (all cis C18:2) n-6 -> AMP + Linoleic coenzyme A + Diphosphate  (cytosol)
   Genes: k141_112_109 or k141_32_43 or k141_42_167

7. Fatty-acid--CoA ligase (octanoate), EC 6.2.1.3
   ATP + CoA + Octanoate (n-C8:0) -> AMP + Octanoyl-CoA (n-C8:0CoA) + Diphosphate  (cytosol)
   Genes: k141_102_146 or k141_112_109 or k141_32_43 or k141_42_167

Subsystem: Fatty acid activation